AGORA2 Escherichia coli KTE237: Beta-alanine metabolism
Organism: Escherichia coli KTE237
8 reactions and 19 genes.

- 4-Aminobutanal + H2O + NAD+ -> 4-Aminobutanoate + 2 H+ + NADH in the cytosol. Aminobutyraldehyde Dehydrogenase (EC 1.2.1.-, 1.2.1.19, 1.2.1.3), encoded by (WP_001551836.1 or WP_000115969.1 or WP_001075665.1 or WP_000153502.1) or A199_RS15730 or (A199_RS04790 or WP_000799961.1 or WP_001289165.1) or A199_RS15865.
- 4-Aminobutanal + H2O + NADP+ <-> 4-Aminobutanoate + 2 H+ + NADPH in the cytosol. 4-Aminobutyraldehyde:nad[c]+ oxidoreductase (EC 1.2.1.3), encoded by WP_001075665.1 or WP_001551836.1 or WP_000115969.1 or WP_000153502.1.
- L-aspartate + H+ -> beta-alanine + CO2 in the cytosol. Aspartate 1-Decarboxylase (EC 4.1.1.11, 4.1.1.15), encoded by 1181781.3.335.peg.
- Anserine + H2O <-> 3-Methylhistidine + beta-alanine in the cytosol. beta-Alanyl-N(pai)-methyl-L-histidine hydrolase, encoded by WP_000444561.1.
- beta-Alanopine + H2O + NAD+ <-> beta-alanine + H+ + NADH + Pyruvate in the cytosol. N-(D-1-carboxyethyl)-beta-alanine:NAD+ oxidoreductase(beta-alanine-forming), encoded by A199_RS23470 or WP_000624375.1 or A199_RS17240.
- H2O + N-Acetyl-beta-alanine <-> Acetate + beta-alanine in the cytosol. N-Acetyl-beta-alanine amidohydrolase, encoded by WP_000271154.1 or WP_001551696.1 or A199_RS20565.
- beta-Alanyl-CoA <-> H+ + Ammonium + acryloyl-CoA(4-) in the cytosol. beta-Alanyl-CoA cmmonia-lyase, encoded by A199_RS01630 or WP_001550390.1.
- beta-Aminopropion aldehyde + H2O + NAD+ -> beta-alanine + 2 H+ + NADH in the cytosol. Beta-Aminopropion Aldehyde:NAD+ Oxidoreductase, encoded by (WP_000153502.1 or WP_000115969.1 or WP_001551836.1 or WP_001075665.1) or A199_RS15865.

Genes: WP_001551836.1, WP_000115969.1, WP_001075665.1, WP_000153502.1, A199_RS15730, A199_RS04790, WP_000799961.1, WP_001289165.1, A199_RS15865, 1181781.3.335.peg, A199_RS01630, WP_001550390.1, WP_000444561.1, A199_RS23470, WP_000624375.1, A199_RS17240, WP_000271154.1, WP_001551696.1, A199_RS20565